monoterpene biosynthesis in Escherichia coli str. K-12 substr. MG1655
Subsystem of results_no_weight_file (opencobra/cobratoolbox), a genome-scale metabolic model of Escherichia coli str. K-12 substr. MG1655. It holds 3 reactions.
The model file names no subsystems; reactions are grouped by the subsystem or pathway that their identifiers have in BiGG, VMH, KEGG or MetaCyc, so a group may be only a fragment of its pathway.

1. rxn01472 (R02010)
   grdp <-> Diphosphate + Terpinolene  (cytosol)

2. rxn01472 (R02010_e)
   grdp <-> Diphosphate + Terpinolene  (extracellular space)

3. rxn01472 (R02010_p)
   grdp <-> Diphosphate + Terpinolene  (periplasm)